Pathway: Integrated stress response (ISR) signaling pathway - Micrococcus sp. HOU01
KEGG pathway micu04156
Organism: Micrococcus sp. HOU01 (Prokaryotes > Bacteria > Actinomycetota > Micrococcus)
The steps and any description are KEGG's general ones. This genome's genes are matched to them by orthology.
Only part of this genome's gene assignments is listed here.
Class: Cellular Processes > Cell growth and death

## Genes
dnaK (SOY78_03130): molecular chaperone DnaK [K04043]
groL (SOY78_04280): chaperonin GroEL [K04077; EC 5.6.1.7]
groL (SOY78_10690): chaperonin GroEL [K04077; EC 5.6.1.7]
